ketogenesis in an organism or community that the file does not name
Subsystem of L_lactis_NZ9000 (DriesClose/Validation-PaRMMoSaHN), a genome-scale metabolic model of an organism or community that the file does not name. It holds 3 reactions and 2 genes.

- 2 Acetyl-CoA ⇌ CoA + Acetoacetyl-CoA in the cytosol. Acetyl-CoA:acetyl-CoA C-acetyltransferase (EC 2.3.1.16, 2.3.1.9), encoded by KDHFCO_04870. KEGG R00238; MetaNetX MNXR95194.
- H2O + Acetyl-CoA + Acetoacetyl-CoA → H+ + CoA + HMG-CoA in the cytosol. acetyl-CoA:acetoacetyl-CoA C-acetyltransferase (thioester-hydrolysing, carboxymethyl-forming) (EC 2.3.3.10, 4.1.3.5), encoded by KDHFCO_04865. KEGG R01978; MetaNetX MNXR107257.
- Acetyl-CoA + Butyryl-CoA ⇌ CoA + 3-Oxohexanoyl-CoA in the cytosol. butanoyl-CoA:acetyl-CoA C-butanoyltransferase (EC 2.3.1.9, 2.3.1.16), encoded by KDHFCO_04870. KEGG R01177; MetaNetX MNXR95196.

Genes: KDHFCO_04870, KDHFCO_04865